Methylocystis_spSB2 (SergioBordel/ModelsMethanotrophs): Pyrimidine metabolism
Organism: an organism or community that the file does not name
33 reactions and 24 genes.
The model file names no subsystems; reactions are grouped by the subsystem or pathway that their identifiers have in BiGG, VMH, KEGG or MetaCyc, so a group may be only a fragment of its pathway.

1. ATP:CMP phosphotransferase (rxn00364_c0), EC 2.7.4.14, 2.7.4.25
   ATP + CMP + H+ <-> ADP + CDP  (cytosol_0)
   Genes: 6666666.375241.peg.1024

2. ATP CDP phosphotransferase (rxn00409_c0), EC 2.7.4.6
   ATP + CDP <-> ADP + CTP  (cytosol_0)

3. UTP:ammonia ligase(ADP-forming) (rxn00410_c0), EC 6.3.4.2
   ATP + NH3 + UTP <-> ADP + Phosphate + CTP + 2 H+  (cytosol_0)
   Genes: 6666666.375241.peg.825 or 6666666.375241.peg.735

4. CTP aminohydrolase (rxn00407_c0), EC 3.5.4.13
   H2O + CTP + H+ -> NH3 + UTP  (cytosol_0)

5. UTP L glutamine amido ligase ADP forming (rxn00412_c0), EC 6.3.4.2
   H2O + ATP + L-Glutamine + UTP -> ADP + Phosphate + L-Glutamate + CTP + 2 H+  (cytosol_0)
   Genes: 6666666.375241.peg.825 or 6666666.375241.peg.735

6. 2 Deoxyuridine 5 triphosphate oxydized thioredoxin 2 oxidoreductase (rxn05235_c0), EC 1.17.4.2
   CTP + trdrd -> H2O + dCTP + trdox  (cytosol_0)

7. ATP dCDP phosphotransferase (rxn01673_c0), EC 2.7.4.6
   ATP + dCDP <-> ADP + dCTP  (cytosol_0)
   Genes: 6666666.375241.peg.601

8. dCTP aminohydrolase (rxn01672_c0), EC 3.5.4.13
   H2O + H+ + dCTP -> NH3 + dUTP  (cytosol_0)
   Genes: 6666666.375241.peg.1028

9. dUTP nucleotidohydrolase (rxn01519_c0), EC 3.6.1.19, 3.6.1.23
   H2O + dUTP -> PPi + 2 H+ + dUMP  (cytosol_0)

10. ATP dUMP phosphotransferase (rxn01517_c0), EC 2.7.4.4, 2.7.4.9
   ATP + H+ + dUMP -> ADP + dUDP  (cytosol_0)
   Genes: 6666666.375241.peg.514

11. ATP dUDP phosphotransferase (rxn01678_c0), EC 2.7.4.6
   ATP + dUDP -> ADP + dUTP  (cytosol_0)
   Genes: 6666666.375241.peg.601

12. 2 Deoxyuridine 5 monophosphate phosphohydrolase (rxn01521_c0), EC 3.1.3.5
   H2O + dUMP -> Phosphate + Deoxyuridine  (cytosol_0)
   Genes: 6666666.375241.peg.308 or 6666666.375241.peg.308

13. 5,10-Methylenetetrahydrofolate:dUMP C-methyltransferase (rxn01520_c0), EC 2.1.1.45
   5-10-Methylenetetrahydrofolate + dUMP -> dTMP + Dihydrofolate  (cytosol_0)
   Genes: 6666666.375241.peg.2326

14. Thymidylate 5'-phosphohydrolase (rxn01145_c0), EC 3.1.3.35, 3.1.3.5
   H2O + dTMP -> Phosphate + Thymidine  (cytosol_0)
   Genes: 6666666.375241.peg.308 or 6666666.375241.peg.308

15. ATP:dTMP phosphotransferase (rxn01513_c0), EC 2.7.4.12, 2.7.4.13, 2.7.4.9
   ATP + H+ + dTMP <-> ADP + dTDP  (cytosol_0)
   Genes: 6666666.375241.peg.3022 or 6666666.375241.peg.3022 or 6666666.375241.peg.3022

16. ATP dTDP phosphotransferase (rxn01512_c0), EC 2.7.4.6
   ATP + dTDP <-> ADP + TTP  (cytosol_0)
   Genes: 6666666.375241.peg.601

17. NADPH oxidized thioredoxin oxidoreductase (rxn05289_c0), EC 1.6.4.5, 1.8.1.9
   NADPH + H+ + trdox <-> NADP + trdrd  (cytosol_0)
   Genes: 6666666.375241.peg.2930 or 6666666.375241.peg.1077 or 6666666.375241.peg.1424 or 6666666.375241.peg.2930 or 6666666.375241.peg.1077 or 6666666.375241.peg.1424

18. 2 Deoxyuridine 5 triphosphate oxydized thioredoxin 2 oxidoreductase (rxn05236_c0), EC 1.17.4.2
   UTP + trdrd -> H2O + dUTP + trdox  (cytosol_0)
   Genes: 6666666.375241.peg.485

19. ATP UDP phosphotransferase (rxn00117_c0), EC 2.7.4.6
   ATP + UDP <-> ADP + UTP  (cytosol_0)
   Genes: 6666666.375241.peg.601

20. ATP dCMP phosphotransferase (rxn01219_c0), EC 2.7.4.14, 2.7.4.25
   ATP + H+ + dCMP <-> ADP + dCDP  (cytosol_0)
   Genes: 6666666.375241.peg.1024

21. 2'-Deoxycytidine 5'-monophosphate phosphohydrolase (rxn01218_c0), EC 3.1.3.-, 3.1.3.5
   H2O + dCMP -> Phosphate + Deoxycytidine  (cytosol_0)

22. Deoxycytidine aminohydrolase (rxn01800_c0), EC 3.5.4.14, 3.5.4.5
   H2O + H+ + Deoxycytidine -> NH3 + Deoxyuridine  (cytosol_0)
   Genes: 6666666.375241.peg.3067

23. Orotidine 5 phosphate diphosphate phospho alpha D ribosyl transferase (rxn01362_c0), EC 2.4.2.10
   PRPP + Orotate -> PPi + H+ + Orotidylic acid  (cytosol_0)
   Genes: 6666666.375241.peg.338 or 6666666.375241.peg.1832

24. orotidine 5 phosphate carboxy lyase UMP forming (rxn00710_c0), EC 4.1.1.23
   H+ + Orotidylic acid -> CO2 + UMP  (cytosol_0)
   Genes: 6666666.375241.peg.2767

25. Uridine 5'-monophosphate phosphohydrolase (rxn00708_c0), EC 3.1.3.5
   H2O + UMP -> Phosphate + Uridine  (cytosol_0)
   Genes: 6666666.375241.peg.308 or 6666666.375241.peg.308

26. ATP UMP phosphotransferase (rxn00119_c0), EC 2.7.4.14, 2.7.4.22, 2.7.4.4
   ATP + H+ + UMP <-> ADP + UDP  (cytosol_0)
   Genes: 6666666.375241.peg.514 or 6666666.375241.peg.890

27. (S)-Dihydroorotate amidohydrolase (rxn01465_c0), EC 3.5.2.3
   H2O + S-Dihydroorotate <-> H+ + N-Carbamoyl-L-aspartate  (cytosol_0)
   Genes: 6666666.375241.peg.1887 or 6666666.375241.peg.1378 or 6666666.375241.peg.1887 or 6666666.375241.peg.1378

28. Cytidine-5'-monophosphate phosphohydrolase (rxn00363_c0), EC 3.1.3.5, 3.1.3.91
   H2O + CMP -> Phosphate + Cytidine  (cytosol_0)
   Genes: 6666666.375241.peg.308 or 6666666.375241.peg.308

29. ITP:cytidine 5'-phosphotransferase (rxn00707_c0), EC 2.7.1.48
   ITP + Cytidine <-> CMP + H+ + IDP  (cytosol_0)
   Genes: 6666666.375241.peg.1024

30. Cytidine aminohydrolase (rxn01368_c0), EC 3.5.4.5
   H2O + H+ + Cytidine -> NH3 + Uridine  (cytosol_0)
   Genes: 6666666.375241.peg.3067

31. P1 P4 bis5 uridyl tetraphosphate uridylohydrolase (rxn00714_c0), EC 3.6.1.17
   H2O + UppppU -> UTP + H+ + UMP  (cytosol_0)
   Genes: 6666666.375241.peg.1341 or 6666666.375241.peg.1341

32. hydrogen carbonate L glutamine amido ligase ADP forming carbamate phosphorylating (rxn00414_c0), EC 6.3.5.5
   H2O + 2 ATP + L-Glutamine + H2CO3 -> 2 ADP + Phosphate + L-Glutamate + 2 H+ + Carbamoylphosphate  (cytosol_0)
   Genes: 6666666.375241.peg.2160 or 6666666.375241.peg.3922 or 6666666.375241.peg.456

33. Carbamoyl-phosphate:L-aspartate carbamoyltransferase (rxn01018_c0), EC 2.1.3.2
   L-Aspartate + Carbamoylphosphate -> Phosphate + H+ + N-Carbamoyl-L-aspartate  (cytosol_0)

Genes: 6666666.375241.peg.1024, 6666666.375241.peg.601, 6666666.375241.peg.2767, 6666666.375241.peg.338, 6666666.375241.peg.1832, 6666666.375241.peg.1887, 6666666.375241.peg.1378, 6666666.375241.peg.308, 6666666.375241.peg.825, 6666666.375241.peg.735, 6666666.375241.peg.1341, 6666666.375241.peg.2160, 6666666.375241.peg.3922, 6666666.375241.peg.456, 6666666.375241.peg.1028, 6666666.375241.peg.514, 6666666.375241.peg.3067, 6666666.375241.peg.890, 6666666.375241.peg.3022, 6666666.375241.peg.2930, 6666666.375241.peg.1077, 6666666.375241.peg.1424, 6666666.375241.peg.2326, 6666666.375241.peg.485